A KEGG organism pathway
Organism: Natrialbaceae archaeon AArc-T1-2 (Prokaryotes > Archaea > Methanobacteriota > Natrarchaeobaculum) (part 1 of 2)
Derived from the reference map by orthology, which does not show that the pathway is active here.

Reaction sequence 1
1) 3-Methyl-2-oxobutanoic acid => 2-Dehydropantoate. 5,10-Methylenetetrahydrofolate + 3-Methyl-2-oxobutanoic acid + H2O <=> Tetrahydrofolate + 2-Dehydropantoate (R01226, EC 2.1.2.11). Catalysed by 3-methyl-2-oxobutanoate hydroxymethyltransferase: panB (QQ977_11010).
2) 2-Dehydropantoate => (R)-Pantoate. (R)-Pantoate + NADP+ <=> 2-Dehydropantoate + NADPH + H+ (R02472, EC 1.1.1.169). Catalysed by 2-dehydropantoate 2-reductase: QQ977_08195.
3) (R)-Pantoate => (R)-4-Phosphopantoate. ATP + (R)-Pantoate <=> ADP + (R)-4-Phosphopantoate (R09378, EC 2.7.1.169). Catalysed by pantoate kinase: QQ977_11875.
4) (R)-4-Phosphopantoate => D-4'-Phosphopantothenate. ATP + (R)-4-Phosphopantoate + beta-Alanine <=> AMP + Diphosphate + D-4'-Phosphopantothenate (R09379, EC 6.3.2.36). Catalysed by 4-phosphopantoate---beta-alanine ligase: QQ977_11885.
5) D-4'-Phosphopantothenate => (R)-4'-Phosphopantothenoyl-L-cysteine. CTP + D-4'-Phosphopantothenate + L-Cysteine <=> CMP + Diphosphate + (R)-4'-Phosphopantothenoyl-L-cysteine (R04231, EC 6.3.2.5). Catalysed by phosphopantothenoylcysteine decarboxylase / phosphopantothenate---cysteine ligase: coaBC (QQ977_11655).
6) (R)-4'-Phosphopantothenoyl-L-cysteine => Pantetheine 4'-phosphate. (R)-4'-Phosphopantothenoyl-L-cysteine <=> Pantetheine 4'-phosphate + CO2 (R03269, EC 4.1.1.36). Catalysed by phosphopantothenoylcysteine decarboxylase / phosphopantothenate---cysteine ligase: coaBC.
7) Pantetheine 4'-phosphate => Dephospho-CoA. ATP + Pantetheine 4'-phosphate <=> Diphosphate + Dephospho-CoA (R03035, EC 2.7.7.3). Catalysed by pantetheine-phosphate adenylyltransferase: QQ977_06485, QQ977_09795.
8) Dephospho-CoA => CoA. GTP + Dephospho-CoA <=> GDP + CoA (R12608, EC 2.7.1.237). Catalysed by GTP-dependent dephospho-CoA kinase: QQ977_12230.

Reaction sequence 2
1) 5-Amino-6-(1-D-ribitylamino)uracil => 5-Amino-5-(4-hydroxybenzyl)-6-(D-ribitylimino)-5,6-dihydrouracil. 5-Amino-6-(1-D-ribitylamino)uracil + L-Tyrosine + S-Adenosyl-L-methionine <=> 5-Amino-5-(4-hydroxybenzyl)-6-(D-ribitylimino)-5,6-dihydrouracil + Iminoglycine + L-Methionine + 5'-Deoxyadenosine (R12161, EC 2.5.1.147). Catalysed by 5-amino-6-(D-ribitylamino)uracil---L-tyrosine 4-hydroxyphenyl transferase: cofH (QQ977_12075).
2) 5-Amino-5-(4-hydroxybenzyl)-6-(D-ribitylimino)-5,6-dihydrouracil => 7,8-Didemethyl-8-hydroxy-5-deazariboflavin. 5-Amino-5-(4-hydroxybenzyl)-6-(D-ribitylimino)-5,6-dihydrouracil + S-Adenosyl-L-methionine <=> 7,8-Didemethyl-8-hydroxy-5-deazariboflavin + Ammonia + L-Methionine + 5'-Deoxyadenosine (R12162, EC 4.3.1.32). Catalysed by 7,8-didemethyl-8-hydroxy-5-deazariboflavin synthase: cofG (QQ977_04070).
3) New starting compound: (2S)-2-Phospholactate => (2S)-Lactyl-2-diphospho-5'-guanosine. (2S)-2-Phospholactate + GTP <=> (2S)-Lactyl-2-diphospho-5'-guanosine + Diphosphate (R09397, EC 2.7.7.68). Catalysed by 2-phospho-L-lactate/phosphoenolpyruvate guanylyltransferase: cofC (QQ977_04760).
4) (2S)-Lactyl-2-diphospho-5'-guanosine + 7,8-Didemethyl-8-hydroxy-5-deazariboflavin => Coenzyme F420-0. 7,8-Didemethyl-8-hydroxy-5-deazariboflavin + (2S)-Lactyl-2-diphospho-5'-guanosine <=> Coenzyme F420-0 + GMP (R09398, EC 2.7.8.28). Catalysed by LPPG:FO 2-phospho-L-lactate transferase: cofD (QQ977_10555).
5) Coenzyme F420-0 => Coenzyme F420-1. Coenzyme F420-0 + GTP + L-Glutamate <=> Coenzyme F420-1 + GDP + Orthophosphate (R09399, EC 6.3.2.31). Catalysed by coenzyme F420-0:L-glutamate ligase / coenzyme F420-1:gamma-L-glutamate ligase: QQ977_07085, QQ977_13015.
6) Coenzyme F420-1 => Coenzyme F420. Coenzyme F420-1 + GTP + L-Glutamate <=> Coenzyme F420 + GDP + Orthophosphate (R09400, EC 6.3.2.34). Catalysed by coenzyme F420-0:L-glutamate ligase / coenzyme F420-1:gamma-L-glutamate ligase: QQ977_07085, QQ977_13015.

Reaction sequence 3
1) UMP <=> UDP. ATP + UMP <=> ADP + UDP (R00158, EC 2.7.4.22). Catalysed by uridylate kinase: pyrH (QQ977_12205).
2) UDP <=> UTP. ATP + UDP <=> ADP + UTP (R00156, EC 2.7.4.6). Catalysed by nucleoside-diphosphate kinase: ndk (QQ977_02880).
3) UTP => CTP. ATP + UTP + Ammonia <=> ADP + Orthophosphate + CTP (R00571, EC 6.3.4.2). Catalysed by CTP synthase: pyrG (QQ977_07025). Alternatively: ATP + UTP + L-Glutamine + H2O <=> ADP + Orthophosphate + CTP + L-Glutamate (R00573, EC 6.3.4.2). Catalysed by CTP synthase: pyrG.
4) CTP <=> CDP. ATP + CDP <=> ADP + CTP (R00570, EC 2.7.4.6). Catalysed by nucleoside-diphosphate kinase: ndk.

Reaction sequence 4
1) GTP => (8S)-3',8-Cyclo-7,8-dihydroguanosine 5'-triphosphate. GTP + S-Adenosyl-L-methionine + Reduced acceptor <=> (8S)-3',8-Cyclo-7,8-dihydroguanosine 5'-triphosphate + 5'-Deoxyadenosine + L-Methionine + Acceptor (R09394, EC 4.1.99.22). Catalysed by GTP 3',8-cyclase: moaA (QQ977_03020).
2) (8S)-3',8-Cyclo-7,8-dihydroguanosine 5'-triphosphate => Precursor Z. (8S)-3',8-Cyclo-7,8-dihydroguanosine 5'-triphosphate + H2O <=> Precursor Z + Diphosphate (R11372, EC 4.6.1.17). Catalysed by cyclic pyranopterin monophosphate synthase: moaC (QQ977_05865).
3) Precursor Z => Molybdopterin. Precursor Z + 2 Thiocarboxy-[sulfur-carrier protein] <=> Molybdopterin + 2 Sulfur-carrier protein (R09395, EC 2.8.1.12). Catalysed by molybdopterin synthase catalytic subunit: QQ977_12200, mobB (QQ977_12415).
4) Molybdopterin => Adenylated molybdopterin. ATP + Molybdopterin <=> Diphosphate + Adenylated molybdopterin (R09726, EC 2.7.7.75). Catalysed by molybdopterin adenylyltransferase: QQ977_07005, QQ977_13430.
5) Adenylated molybdopterin => Molybdoenzyme molybdenum cofactor. Adenylated molybdopterin + Molybdate <=> Molybdoenzyme molybdenum cofactor + AMP + H2O (R09735, EC 2.10.1.1). Catalysed by molybdopterin molybdotransferase: QQ977_05755, QQ977_07145.

Reaction sequence 5
1) Pimeloyl-[acyl-carrier protein] => 8-Amino-7-oxononanoate. Pimeloyl-[acyl-carrier protein] + L-Alanine <=> 8-Amino-7-oxononanoate + Acyl-carrier protein + CO2 (R10124, EC 2.3.1.47). Catalysed by 8-amino-7-oxononanoate synthase: QQ977_11575.
2) New starting compound: Pimeloyl-CoA => 8-Amino-7-oxononanoate. Pimeloyl-CoA + L-Alanine <=> 8-Amino-7-oxononanoate + CoA + CO2 (R03210, EC 2.3.1.47). Catalysed by 8-amino-7-oxononanoate synthase: QQ977_11575.
3) 8-Amino-7-oxononanoate => 8-Amino-7-(carboxyamino)nonanoate. 8-Amino-7-oxononanoate + Protein lysine + CO2 <=> 8-Amino-7-(carboxyamino)nonanoate + [Protein]-(S)-2-amino-6-oxohexanoate (R12935, EC 2.6.1.121). Catalysed by 8-amino-7-oxononanoate carboxylating dehydrogenase: QQ977_11570.
4) 8-Amino-7-(carboxyamino)nonanoate => Dethiobiotin. 8-Amino-7-(carboxyamino)nonanoate + ATP <=> Dethiobiotin + ADP + Orthophosphate (R12934, EC 6.3.3.3). Catalysed by dethiobiotin synthetase: bioD (QQ977_11580).
5) Dethiobiotin => Biotin. Dethiobiotin + Sulfur donor + 2 S-Adenosyl-L-methionine + 2 e- + 2 H+ <=> Biotin + 2 L-Methionine + 2 5'-Deoxyadenosine (R01078, EC 2.8.1.6). Catalysed by biotin synthase: bioB (QQ977_11565).

Reaction sequence 6 (genes listed for only part of it)
1) Glycine + NAD+ => ADP-5-ethyl-4-methylthiazole-2-carboxylate. NAD+ + Glycine + Hydrogen sulfide <=> Nicotinamide + ADP-5-ethyl-4-methylthiazole-2-carboxylate + 3 H2O (R12026, EC 2.4.2.59). Catalysed by sulfide-dependent adenosine diphosphate thiazole synthase: QQ977_09420.
2) ADP-5-ethyl-4-methylthiazole-2-carboxylate => 2-(2-Carboxy-4-methylthiazol-5-yl)ethyl phosphate. Reaction R10711. No gene is listed for this step.
3) New starting compound: Aminoimidazole ribotide => 4-Amino-2-methyl-5-(phosphooxymethyl)pyrimidine. Aminoimidazole ribotide + S-Adenosyl-L-methionine <=> 4-Amino-2-methyl-5-(phosphooxymethyl)pyrimidine + 5'-Deoxyadenosine + L-Methionine + Formate + CO (R03472, EC 4.1.99.17). Catalysed by phosphomethylpyrimidine synthase: thiC (QQ977_09710).
4) 4-Amino-2-methyl-5-(phosphooxymethyl)pyrimidine => 4-Amino-5-hydroxymethyl-2-methylpyrimidine diphosphate. ATP + 4-Amino-2-methyl-5-(phosphooxymethyl)pyrimidine <=> ADP + 4-Amino-5-hydroxymethyl-2-methylpyrimidine diphosphate (R04509, EC 2.7.4.7). Catalysed by hydroxymethylpyrimidine kinase / phosphomethylpyrimidine kinase / thiamine-phosphate diphosphorylase: thiD (QQ977_07445).
5) 4-Amino-5-hydroxymethyl-2-methylpyrimidine diphosphate + 2-(2-Carboxy-4-methylthiazol-5-yl)ethyl phosphate => Thiamin monophosphate. 4-Amino-5-hydroxymethyl-2-methylpyrimidine diphosphate + 2-(2-Carboxy-4-methylthiazol-5-yl)ethyl phosphate <=> Thiamin monophosphate + Diphosphate + CO2 (R10712, EC 2.5.1.3). Catalysed by thiamine-phosphate pyrophosphorylase: thiE (QQ977_09145); hydroxymethylpyrimidine kinase / phosphomethylpyrimidine kinase / thiamine-phosphate diphosphorylase: thiD.
6) Thiamin monophosphate => Thiamin diphosphate. ATP + Thiamin monophosphate <=> ADP + Thiamin diphosphate (R00617, EC 2.7.4.16). Catalysed by thiamine-monophosphate kinase: thiL (QQ977_14750).

Reaction sequence 7
1) IMP => N6-(1,2-Dicarboxyethyl)-AMP. GTP + IMP + L-Aspartate <=> GDP + Orthophosphate + N6-(1,2-Dicarboxyethyl)-AMP (R01135, EC 6.3.4.4). Catalysed by adenylosuccinate synthase: QQ977_11495.
2) N6-(1,2-Dicarboxyethyl)-AMP => AMP. N6-(1,2-Dicarboxyethyl)-AMP <=> Fumarate + AMP (R01083, EC 4.3.2.2). Catalysed by adenylosuccinate lyase: purB (QQ977_14720).
3) AMP => ADP. ATP + AMP <=> 2 ADP (R00127, EC 2.7.4.3). Catalysed by adenylate kinase: QQ977_04215; adenylate kinase: QQ977_01950.
4) ADP => ATP. ATP + NDP <=> ADP + Nucleoside triphosphate (R00331, EC 2.7.4.6). Catalysed by nucleoside-diphosphate kinase: ndk.

Reaction sequence 8
1) Tetrahydrofolate => 5,10-Methylenetetrahydrofolate. 5,10-Methylenetetrahydrofolate + Glycine + H2O <=> Tetrahydrofolate + L-Serine (R00945, EC 2.1.2.1). Catalysed by glycine hydroxymethyltransferase: glyA (QQ977_00795).
2) 5,10-Methylenetetrahydrofolate <=> 5,10-Methenyltetrahydrofolate. 5,10-Methylenetetrahydrofolate + NADP+ <=> 5,10-Methenyltetrahydrofolate + NADPH (R01220, EC 1.5.1.5). Catalysed by methylenetetrahydrofolate dehydrogenase (NADP+) / methenyltetrahydrofolate cyclohydrolase: QQ977_00805.
3) 5,10-Methenyltetrahydrofolate <=> 10-Formyltetrahydrofolate. 5,10-Methenyltetrahydrofolate + H2O <=> 10-Formyltetrahydrofolate + H+ (R01655, EC 3.5.4.9). Catalysed by methylenetetrahydrofolate dehydrogenase (NADP+) / methenyltetrahydrofolate cyclohydrolase: QQ977_00805.
4) 10-Formyltetrahydrofolate => Tetrahydrofolate. Tetrahydrofolate + Formate + ATP <=> ADP + Orthophosphate + 10-Formyltetrahydrofolate (R00943, EC 6.3.4.3). Catalysed by formate--tetrahydrofolate ligase: QQ977_11445.

Reaction sequence 9 (genes listed for only part of it)
1) Uroporphyrinogen III => Precorrin 2. 2 S-Adenosyl-L-methionine + Uroporphyrinogen III <=> 2 S-Adenosyl-L-homocysteine + Precorrin 2 (R03194, EC 2.1.1.107). Catalysed by uroporphyrin-III C-methyltransferase: cobA (QQ977_12365).
2) Precorrin 2 => Sirohydrochlorin. Precorrin 2 + NAD+ <=> Sirohydrochlorin + NADH + H+ (R03947, EC 1.3.1.76). Catalysed by precorrin-2 dehydrogenase: QQ977_12360.
3) Sirohydrochlorin => Cobalt-sirohydrochlorin. Sirohydrochlorin + Cobalt ion <=> Cobalt-sirohydrochlorin + 2 H+ (R05807, EC 4.99.1.3). Catalysed by sirohydrochlorin cobaltochelatase: QQ977_12315.
4) Cobalt-sirohydrochlorin => Cobalt-factor III. Cobalt-sirohydrochlorin + S-Adenosyl-L-methionine <=> Cobalt-factor III + S-Adenosyl-L-homocysteine (R05808, EC 2.1.1.151). Catalysed by precorrin-2/cobalt-factor-2 C20-methyltransferase: QQ977_12350.
5) Cobalt-factor III => Cobalt-precorrin 4. S-Adenosyl-L-methionine + Cobalt-factor III + Reduced acceptor <=> S-Adenosyl-L-homocysteine + Cobalt-precorrin 4 + Acceptor (R11580, EC 2.1.1.272). Catalysed by precorrin-3B C17-methyltransferase / cobalt-factor III methyltransferase: cobJ (QQ977_12330), QQ977_12335.
6) Cobalt-precorrin 4 => Cobalt-precorrin 5A. Cobalt-precorrin 4 + S-Adenosyl-L-methionine <=> Cobalt-precorrin 5A + S-Adenosyl-L-homocysteine (R05810, EC 2.1.1.271). Catalysed by precorrin-4/cobalt-precorrin-4 C11-methyltransferase: QQ977_12345.
7) Cobalt-precorrin 5A => Cobalt-precorrin 5B. Cobalt-precorrin 5A + H2O <=> Cobalt-precorrin 5B + Acetaldehyde (R07772, EC 3.7.1.12). Catalysed by cobalt-precorrin 5A hydrolase: cbiG (QQ977_12340).
8) Cobalt-precorrin 5B => Cobalt-precorrin 6. Reaction R07773. No gene is listed for this step.
9) Cobalt-precorrin 6 => Cobalt-dihydro-precorrin 6. Reaction R05812. No gene is listed for this step.
10) Cobalt-dihydro-precorrin 6 => Cobalt-precorrin 7. Cobalt-dihydro-precorrin 6 + S-Adenosyl-L-methionine <=> Cobalt-precorrin 7 + S-Adenosyl-L-homocysteine + CO2 (R07774, EC 2.1.1.196). Catalysed by cobalt-precorrin-6B (C15)-methyltransferase: cbiT (QQ977_12355).
11) Cobalt-precorrin 7 => Cobalt-precorrin 8. Cobalt-precorrin 7 + S-Adenosyl-L-methionine <=> Cobalt-precorrin 8 + S-Adenosyl-L-homocysteine (R07775, EC 2.1.1.289). Catalysed by cobalt-precorrin-7 (C5)-methyltransferase: QQ977_01750.
12) Cobalt-precorrin 8 <=> Cobyrinate (R05814, EC 5.4.99.60). Catalysed by precorrin-8X/cobalt-precorrin-8 methylmutase: QQ977_01755.
13) Cobyrinate => Cob(II)yrinate a,c diamide. Cobyrinate + 2 L-Glutamine + 2 ATP + 2 H2O <=> Cob(II)yrinate a,c diamide + 2 L-Glutamate + 2 ADP + 2 Orthophosphate (R05815, EC 6.3.5.11). Catalysed by cobyrinic acid a,c-diamide synthase: QQ977_01745.

Reaction sequence 10 (genes listed for only part of it)
1) L-Glutamate => L-Glutamyl-tRNA(Glu). tRNA(Glu) + L-Glutamate + ATP <=> L-Glutamyl-tRNA(Glu) + Diphosphate + AMP (R05578, EC 6.1.1.17). Catalysed by glutamyl-tRNA synthetase: QQ977_02915.
2) L-Glutamyl-tRNA(Glu) => (S)-4-Amino-5-oxopentanoate. L-Glutamyl-tRNA(Glu) + NADPH + H+ <=> (S)-4-Amino-5-oxopentanoate + tRNA(Glu) + NADP+ (R04109, EC 1.2.1.70). Catalysed by glutamyl-tRNA reductase: hemA (QQ977_04540).
3) (S)-4-Amino-5-oxopentanoate => 5-Aminolevulinate. 5-Aminolevulinate <=> (S)-4-Amino-5-oxopentanoate (R02272, EC 5.4.3.8). Catalysed by glutamate-1-semialdehyde 2,1-aminomutase: QQ977_07300.
4) 5-Aminolevulinate => Porphobilinogen. 2 5-Aminolevulinate <=> Porphobilinogen + 2 H2O (R00036, EC 4.2.1.24). Catalysed by porphobilinogen synthase: hemB (QQ977_11990).
5) Porphobilinogen => Hydroxymethylbilane. 4 Porphobilinogen + H2O <=> Hydroxymethylbilane + 4 Ammonia (R00084, EC 2.5.1.61). Catalysed by hydroxymethylbilane synthase: hemC (QQ977_08265).
6) Hydroxymethylbilane => Uroporphyrinogen III. Hydroxymethylbilane <=> Uroporphyrinogen III + H2O (R03165, EC 4.2.1.75). Catalysed by uroporphyrinogen-III synthase: QQ977_08260.
7) Uroporphyrinogen III => Coproporphyrinogen III. Uroporphyrinogen III <=> Coproporphyrinogen III + 4 CO2 (R03197, EC 4.1.1.37). Catalysed by uroporphyrinogen decarboxylase: hemE (QQ977_00600).
8) Coproporphyrinogen III => Protoporphyrinogen IX. Reaction R03220 or R06895. No gene is listed for this step.
9) Protoporphyrinogen IX => Protoporphyrin. Protoporphyrinogen IX + 3 Oxygen <=> Protoporphyrin + 3 Hydrogen peroxide (R03222, EC 1.3.3.4). Catalysed by protoporphyrinogen/coproporphyrinogen III oxidase: hemG (QQ977_00515).
10) Protoporphyrin => Heme. Protoporphyrin + Fe2+ <=> Heme + 2 H+ (R00310, EC 4.98.1.1). Catalysed by protoporphyrin/coproporphyrin ferrochelatase: hemH (QQ977_03815).

Reaction sequence 11
1) L-Glutamyl-tRNA(Glu) => (S)-4-Amino-5-oxopentanoate. Reaction R04109 (hemA), as in step 2 of reaction sequence 10.
2) (S)-4-Amino-5-oxopentanoate => 5-Aminolevulinate. Reaction R02272 (QQ977_07300), as in step 3 of reaction sequence 10.
3) 5-Aminolevulinate => Porphobilinogen. Reaction R00036 (hemB), as in step 4 of reaction sequence 10.
4) Porphobilinogen => Hydroxymethylbilane. Reaction R00084 (hemC), as in step 5 of reaction sequence 10.
5) Hydroxymethylbilane => Uroporphyrinogen III. Reaction R03165 (QQ977_08260), as in step 6 of reaction sequence 10.
6) Uroporphyrinogen III => Coproporphyrinogen III. Reaction R03197 (hemE), as in step 7 of reaction sequence 10.
7) Coproporphyrinogen III => Coproporphyrin III. Coproporphyrinogen III + 3 Oxygen <=> Coproporphyrin III + 3 Hydrogen peroxide (R04178, EC 1.3.3.15). Catalysed by protoporphyrinogen/coproporphyrinogen III oxidase: hemG.
8) Coproporphyrin III => Fe-coproporphyrin III. Fe-coproporphyrin III + 2 H+ <=> Coproporphyrin III + Fe2+ (R11329, EC 4.99.1.9). Catalysed by protoporphyrin/coproporphyrin ferrochelatase: hemH.
9) Fe-coproporphyrin III => Heme. Fe-coproporphyrin III + 2 Hydrogen peroxide <=> Heme + 2 CO2 + 4 H2O (R11522, EC 1.3.98.5). Catalysed by hydrogen peroxide-dependent heme synthase: QQ977_12220.

Reaction sequence 12 (genes listed for only part of it)
1) Uroporphyrinogen III => Precorrin 2. Reaction R03194 (cobA), as in step 1 of reaction sequence 9.
2) Precorrin 2 => Precorrin 3A. S-Adenosyl-L-methionine + Precorrin 2 <=> S-Adenosyl-L-homocysteine + Precorrin 3A + H+ (R03948, EC 2.1.1.130). Catalysed by precorrin-2/cobalt-factor-2 C20-methyltransferase: QQ977_12350.
3) Precorrin 3A => Precorrin 3B. Reaction R05217. No gene is listed for this step.
4) Precorrin 3B => Precorrin 4. S-Adenosyl-L-methionine + Precorrin 3B <=> S-Adenosyl-L-homocysteine + Precorrin 4 (R05180, EC 2.1.1.131). Catalysed by precorrin-3B C17-methyltransferase / cobalt-factor III methyltransferase: cobJ, QQ977_12335.
5) Precorrin 4 => Precorrin 5. S-Adenosyl-L-methionine + Precorrin 4 <=> S-Adenosyl-L-homocysteine + Precorrin 5 (R05181, EC 2.1.1.133). Catalysed by precorrin-4/cobalt-precorrin-4 C11-methyltransferase: QQ977_12345.
6) Precorrin 5 => Precorrin 6X. Reaction R05219. No gene is listed for this step.
7) Precorrin 6X => Precorrin 6Y. Reaction R05150. No gene is listed for this step.
8) Precorrin 6Y => Precorrin 8X. Reaction R05149. No gene is listed for this step.
9) Precorrin 8X <=> Hydrogenobyrinate (R05177, EC 5.4.99.61). Catalysed by precorrin-8X/cobalt-precorrin-8 methylmutase: QQ977_01755.
10) Hydrogenobyrinate => Hydrogenobyrinate a,c diamide. Hydrogenobyrinate + 2 L-Glutamine + 2 ATP + 2 H2O <=> Hydrogenobyrinate a,c diamide + 2 Orthophosphate + 2 L-Glutamate + 2 ADP (R05224, EC 6.3.5.9). Catalysed by cobyrinic acid a,c-diamide synthase: QQ977_01745.
11) Hydrogenobyrinate a,c diamide => Cob(II)yrinate a,c diamide. Hydrogenobyrinate a,c diamide + Cobalt ion + ATP + H2O <=> Cob(II)yrinate a,c diamide + Orthophosphate + ADP + H+ (R05227, EC 6.6.1.2). Catalysed by cobaltochelatase CobN: cobN (QQ977_01760).

Reaction sequence 13 (genes listed for only part of it)
1) Chorismate <=> Isochorismate (R01717, EC 5.4.4.2). Catalysed by menaquinone-specific isochorismate synthase: QQ977_03800.
2) Isochorismate => 2-Succinyl-5-enolpyruvyl-6-hydroxy-3-cyclohexene-1-carboxylate. Isochorismate + 2-Oxoglutarate <=> 2-Succinyl-5-enolpyruvyl-6-hydroxy-3-cyclohexene-1-carboxylate + CO2 (R08165, EC 2.2.1.9). Catalysed by 2-succinyl-5-enolpyruvyl-6-hydroxy-3-cyclohexene-1-carboxylate synthase: menD (QQ977_03805).
3) 2-Succinyl-5-enolpyruvyl-6-hydroxy-3-cyclohexene-1-carboxylate => (1R,6R)-6-Hydroxy-2-succinylcyclohexa-2,4-diene-1-carboxylate. Reaction R08166. No gene is listed for this step.

This pathway is Biosynthesis of cofactors - Natrialbaceae archaeon AArc-T1-2.
KEGG pathway nara01240
Class: Pathway map
